A KEGG organism pathway
Organism: Selenomonas sp. TAMA-11512 (Prokaryotes > Bacteria > other Bacillota > Selenomonas)
Derived from the reference map by orthology, which does not show that the pathway is active here.
Only part of this genome's gene assignments is listed here.

Reactions
* L-Tyrosine <=> 3-(4-Hydroxyphenyl)pyruvate. L-Tyrosine + 2-Oxoglutarate <=> 3-(4-Hydroxyphenyl)pyruvate + L-Glutamate (R00734, EC 2.6.1.1, 2.6.1.9). Catalysed by histidinol-phosphate aminotransferase: hisC_1 (TAMA11512_16340), hisC_2 (TAMA11512_21910); aspartate aminotransferase: TAMA11512_11390.
* Prephenate => 3-(4-Hydroxyphenyl)pyruvate. Prephenate + NAD+ <=> 3-(4-Hydroxyphenyl)pyruvate + CO2 + NADH + H+ (R01728, EC 1.3.1.12). Catalysed by prephenate dehydrogenase: TAMA11512_12280.

This pathway is Novobiocin biosynthesis - Selenomonas sp. TAMA-11512.
KEGG pathway selm00401
Class: Metabolism > Biosynthesis of other secondary metabolites
